KBase model GCF_000186265.1: Transport
Organism: Cellulophaga algicola DSM 14237
59 reactions and 38 genes.
The model file names no subsystems; reactions are grouped by the subsystem or pathway that their identifiers have in BiGG, VMH, KEGG or MetaCyc, so a group may be only a fragment of its pathway.

1. ADNt2r
   H+ [extracellular space] + Adenosine [extracellular space] <-> H+ [cytosol] + Adenosine [cytosol]
   Genes: CELAL_RS10670

2. Lead (Pb+2) ABC transporter
   H2O [cytosol] + ATP [cytosol] + Pb [cytosol] -> ADP [cytosol] + Phosphate [cytosol] + H+ [cytosol] + Pb [extracellular space]
   Genes: CELAL_RS17620 and CELAL_RS15175

3. oligopeptide-transporting ATPase, EC 3.6.3.23, 3.A.1.5.-
   H2O [cytosol] + ATP [cytosol] + L-alanylglycine [extracellular space] -> ADP [cytosol] + Phosphate [cytosol] + H+ [cytosol] + L-alanylglycine [cytosol]
   Genes: CELAL_RS12100 or CELAL_RS05540

4. deoxyuridine transport in via proton symport
   H+ [extracellular space] + Deoxyuridine [extracellular space] <-> H+ [cytosol] + Deoxyuridine [cytosol]
   Genes: CELAL_RS10670

5. Dipeptide transport via ABC system (ala-thr), EC 3.A.1.5.-
   H2O [cytosol] + ATP [cytosol] + ala-L-Thr-L [extracellular space] -> ADP [cytosol] + Phosphate [cytosol] + H+ [cytosol] + ala-L-Thr-L [cytosol]
   Genes: CELAL_RS12100 or CELAL_RS05540

6. phosphate ABC transporter permease protein
   PPi [cytosol] + H+ [cytosol] -> PPi [extracellular space] + H+ [extracellular space]
   Genes: CELAL_RS08695

7. Dipeptide transport via ABC system (ala-glu), EC 3.A.1.5.-
   H2O [cytosol] + ATP [cytosol] + ala-L-glu-L [extracellular space] -> ADP [cytosol] + Phosphate [cytosol] + H+ [cytosol] + ala-L-glu-L [cytosol]
   Genes: CELAL_RS12100 or CELAL_RS05540

8. INSt2r
   H+ [extracellular space] + Inosine [extracellular space] <-> H+ [cytosol] + Inosine [cytosol]
   Genes: CELAL_RS10670

9. Transport of cytidine, extracellular
   H+ [extracellular space] + Cytidine [extracellular space] <-> H+ [cytosol] + Cytidine [cytosol]
   Genes: CELAL_RS10670

10. Transport of thymidine, extracellular
   H+ [extracellular space] + Thymidine [extracellular space] <-> H+ [cytosol] + Thymidine [cytosol]
   Genes: CELAL_RS10670

11. Branched chain amino acid:H+ symporter (Leucine)
   H+ [extracellular space] + L-Leucine [extracellular space] <-> H+ [cytosol] + L-Leucine [cytosol]
   Genes: CELAL_RS07980

12. oligopeptide-transporting ATPase, EC 3.6.3.23, 3.A.1.5.-
   H2O [cytosol] + ATP [cytosol] + Cys-Gly [extracellular space] -> ADP [cytosol] + Phosphate [cytosol] + H+ [cytosol] + Cys-Gly [cytosol]
   Genes: CELAL_RS12100 or CELAL_RS05540

13. Ammonia transport via diffusion
   NH3 [extracellular space] <-> NH3 [cytosol]
   Genes: CELAL_RS01890 and CELAL_RS01905

14. oligopeptide-transporting ATPase, EC 3.6.3.23, 3.A.1.5.-
   H2O [cytosol] + ATP [cytosol] + Gly-Met [extracellular space] -> ADP [cytosol] + Phosphate [cytosol] + H+ [cytosol] + Gly-Met [cytosol]
   Genes: CELAL_RS12100 or CELAL_RS05540

15. cytochrome oxidase bo3 (ubiquinol-8: 2.5 protons)
   0.5 O2 [cytosol] + 2.5 H+ [cytosol] + Ubiquinol-8 [cytosol] -> H2O [cytosol] + 2.5 H+ [extracellular space] + Ubiquinone-8 [cytosol]
   Genes: (CELAL_RS20960 and CELAL_RS20965) or CELAL_RS07930

16. Transport of deoxyadenosine, extracellular
   H+ [extracellular space] + Deoxyadenosine [extracellular space] <-> H+ [cytosol] + Deoxyadenosine [cytosol]
   Genes: CELAL_RS10670

17. oligopeptide-transporting ATPase, EC 3.6.3.23, 3.A.1.5.-
   H2O [cytosol] + ATP [cytosol] + ala-L-asp-L [extracellular space] -> ADP [cytosol] + Phosphate [cytosol] + H+ [cytosol] + ala-L-asp-L [cytosol]
   Genes: CELAL_RS12100 or CELAL_RS05540

18. Transport of deoxycytidine, extracellular
   H+ [extracellular space] + Deoxycytidine [extracellular space] <-> H+ [cytosol] + Deoxycytidine [cytosol]
   Genes: CELAL_RS10670

19. Branched chain amino acid:H+ symporter (Isoleucine)
   H+ [extracellular space] + L-Isoleucine [extracellular space] <-> H+ [cytosol] + L-Isoleucine [cytosol]
   Genes: CELAL_RS07980

20. Gly-Phe ABC transporters, EC 3.A.1.5.-
   H2O [cytosol] + ATP [cytosol] + Gly-Phe [extracellular space] -> ADP [cytosol] + Phosphate [cytosol] + H+ [cytosol] + Gly-Phe [cytosol]
   Genes: CELAL_RS12100 or CELAL_RS05540

21. L-alanine transport in via proton symport
   L-Alanine [extracellular space] + H+ [extracellular space] <-> L-Alanine [cytosol] + H+ [cytosol]
   Genes: CELAL_RS04015

22. Gly-Cys ABC transporters, EC 3.A.1.5.-
   H2O [cytosol] + ATP [cytosol] + Gly-Cys [extracellular space] -> ADP [cytosol] + Phosphate [cytosol] + H+ [cytosol] + Gly-Cys [cytosol]
   Genes: CELAL_RS12100 or CELAL_RS05540

23. deoxyguanosine transport in via proton symport
   H+ [extracellular space] + Deoxyguanosine [extracellular space] <-> H+ [cytosol] + Deoxyguanosine [cytosol]
   Genes: CELAL_RS10670

24. oligopeptide-transporting ATPase, EC 3.6.3.23, 3.A.1.5.-
   H2O [cytosol] + ATP [cytosol] + Gly-Gln [extracellular space] -> ADP [cytosol] + Phosphate [cytosol] + H+ [cytosol] + Gly-Gln [cytosol]
   Genes: CELAL_RS12100 or CELAL_RS05540

25. deoxyinosine transport in via proton symport
   H+ [extracellular space] + Deoxyinosine [extracellular space] <-> H+ [cytosol] + Deoxyinosine [cytosol]
   Genes: CELAL_RS10670

26. ATP phosphohydrolase (vitamin B12-importing), EC 3.6.3.33
   H2O [cytosol] + ATP [cytosol] + Vitamin B12r [extracellular space] -> ADP [cytosol] + Phosphate [cytosol] + H+ [cytosol] + Vitamin B12r [cytosol]
   Genes: CELAL_RS00340 and CELAL_RS00345

27. D-alanine transport via proton symport, EC 2.A.3.1.-
   H+ [extracellular space] + D-Alanine [extracellular space] <-> H+ [cytosol] + D-Alanine [cytosol]
   Genes: CELAL_RS04015

28. glycine reversible transport via sodium symport
   Glycine [extracellular space] + Na+ [extracellular space] <-> Glycine [cytosol] + Na+ [cytosol]
   Genes: CELAL_RS11735

29. D-galactonate transport via proton symport, reversible
   H+ [extracellular space] + D-Galactonate [extracellular space] <-> H+ [cytosol] + D-Galactonate [cytosol]
   Genes: CELAL_RS12445 and CELAL_RS02085

30. monosaccharide-transporting ATPase, EC 3.6.3.17
   H2O [cytosol] + ATP [cytosol] + Thyminose [extracellular space] -> ADP [cytosol] + Phosphate [cytosol] + H+ [cytosol] + Thyminose [cytosol]
   Genes: CELAL_RS12890 and CELAL_RS12885

31. Inorganic phosphate transporter, EC 2.A.20.-.-
   Phosphate [cytosol] + H+ [cytosol] -> Phosphate [extracellular space] + H+ [extracellular space]
   Genes: CELAL_RS08695

32. ZN2t4
   Zn2+ [cytosol] + H+ [extracellular space] + K+ [extracellular space] <-> Zn2+ [extracellular space] + H+ [cytosol] + K+ [cytosol]
   Genes: CELAL_RS07315

33. Gly-Try ABC transporters, EC 3.A.1.5.-
   H2O [cytosol] + ATP [cytosol] + Gly-Tyr [extracellular space] -> ADP [cytosol] + Phosphate [cytosol] + H+ [cytosol] + Gly-Tyr [cytosol]
   Genes: CELAL_RS12100 or CELAL_RS05540

34. Proton sodium antiport
   H+ [cytosol] + Na+ [extracellular space] <-> H+ [extracellular space] + Na+ [cytosol]
   Genes: CELAL_RS06975 or CELAL_RS19030 or (CELAL_RS19030 and CELAL_RS18080)

35. cobalt transport in/out via permease (no H+)
   Co2+ [cytosol] <-> Co2+ [extracellular space]
   Genes: CELAL_RS20510

36. chlorideion transport out via diffusion
   Cl- [cytosol] <-> Cl- [extracellular space]
   Genes: CELAL_RS17830

37. oligopeptide-transporting ATPase, EC 3.6.3.23, 3.A.1.5.-
   H2O [cytosol] + ATP [cytosol] + Ala-Leu [extracellular space] -> ADP [cytosol] + Phosphate [cytosol] + H+ [cytosol] + Ala-Leu [cytosol]
   Genes: CELAL_RS12100 or CELAL_RS05540

38. cadminum transport out via antiport
   H+ [extracellular space] + K+ [extracellular space] + Cd2+ [cytosol] <-> H+ [cytosol] + K+ [cytosol] + Cd2+ [extracellular space]
   Genes: CELAL_RS07315

39. oligopeptide-transporting ATPase, EC 3.6.3.23
   H2O [cytosol] + ATP [cytosol] + gly-asp-L [extracellular space] -> ADP [cytosol] + Phosphate [cytosol] + H+ [cytosol] + gly-asp-L [cytosol]
   Genes: CELAL_RS12100 or CELAL_RS05540

40. nitrate transport in via proton symport
   H+ [extracellular space] + Nitrate [extracellular space] <-> H+ [cytosol] + Nitrate [cytosol]
   Genes: CELAL_RS06755

41. Dipeptide transport via ABC system (gly-pro-L), EC 3.A.1.5.-
   H2O [cytosol] + ATP [cytosol] + gly-pro-L [extracellular space] -> ADP [cytosol] + Phosphate [cytosol] + H+ [cytosol] + gly-pro-L [cytosol]
   Genes: CELAL_RS12100 or CELAL_RS05540

42. sulfate transport in via proton symport, EC 2.A.53.-.-
   Sulfate [extracellular space] + H+ [extracellular space] <-> Sulfate [cytosol] + H+ [cytosol]
   Genes: CELAL_RS02775 and CELAL_RS06050 and CELAL_RS06225 and CELAL_RS01440

43. cytochrome-c oxidase (H+/e- = 2), EC 1.9.3.1
   0.5 O2 [cytosol] + 6 H+ [cytosol] + 2 Cytochrome c2+ [cytosol] <-> H2O [cytosol] + 4 H+ [extracellular space] + 2 Cytochrome c3+ [cytosol]
   Genes: CELAL_RS10240 and CELAL_RS10245

44. D-ribose transport out via ABC system, EC 3.A.1.2.-
   H2O [cytosol] + ATP [cytosol] + D-Ribose [cytosol] -> ADP [cytosol] + Phosphate [cytosol] + H+ [cytosol] + D-Ribose [extracellular space]
   Genes: CELAL_RS12890 and CELAL_RS12885

45. Gly-Leu ABC transporters, EC 3.A.1.5.-
   H2O [cytosol] + ATP [cytosol] + Gly-Leu [extracellular space] -> ADP [cytosol] + Phosphate [cytosol] + H+ [cytosol] + Gly-Leu [cytosol]
   Genes: CELAL_RS12100 or CELAL_RS05540

46. ABC-type manganese permease complex, EC 3.6.3.35, 3.A.1.15.-, 7.2.2.c
   H2O [cytosol] + ATP [cytosol] + Mn2+ [extracellular space] -> ADP [cytosol] + Phosphate [cytosol] + Mn2+ [cytosol] + H+ [cytosol]
   Genes: CELAL_RS19935 and CELAL_RS19950 and CELAL_RS19940 and CELAL_RS19945

47. O2 transport via diffusion
   O2 [extracellular space] <-> O2 [cytosol]

48. Vitamin ABC transport
   H2O [cytosol] + ATP [cytosol] + Vitamin B12 [extracellular space] -> ADP [cytosol] + Phosphate [cytosol] + H+ [cytosol] + Vitamin B12 [cytosol]
   Genes: CELAL_RS00340 and CELAL_RS00345

49. Dipeptide transport via ABC system (gly-glu)
   H2O [cytosol] + ATP [cytosol] + gly-glu-L [extracellular space] -> ADP [cytosol] + Phosphate [cytosol] + H+ [cytosol] + gly-glu-L [cytosol]
   Genes: CELAL_RS12100 or CELAL_RS05540

50. L-valine transport in via proton symport
   H+ [extracellular space] + L-Valine [extracellular space] <-> H+ [cytosol] + L-Valine [cytosol]
   Genes: CELAL_RS07980

51. oligopeptide-transporting ATPase, EC 3.6.3.23, 3.A.1.5.-
   H2O [cytosol] + ATP [cytosol] + Ala-Gln [extracellular space] -> ADP [cytosol] + Phosphate [cytosol] + H+ [cytosol] + Ala-Gln [cytosol]
   Genes: CELAL_RS12100 or CELAL_RS05540

52. Dipeptide transport via ABC system (met-ala), EC 3.A.1.5.-
   H2O [cytosol] + ATP [cytosol] + met-L-ala-L [extracellular space] -> ADP [cytosol] + Phosphate [cytosol] + H+ [cytosol] + met-L-ala-L [cytosol]
   Genes: CELAL_RS12100 or CELAL_RS05540

53. Dipeptide transport via ABC system (gly-asn), EC 3.A.1.5.-
   H2O [cytosol] + ATP [cytosol] + gly-asn-L [extracellular space] -> ADP [cytosol] + Phosphate [cytosol] + H+ [cytosol] + gly-asn-L [cytosol]
   Genes: CELAL_RS12100 or CELAL_RS05540

54. oligopeptide-transporting ATPase, EC 3.6.3.23, 3.A.1.5.-
   H2O [cytosol] + ATP [cytosol] + Ala-His [extracellular space] -> ADP [cytosol] + Phosphate [cytosol] + H+ [cytosol] + Ala-His [cytosol]
   Genes: CELAL_RS12100 or CELAL_RS05540

55. CO2 transporter via diffusion
   CO2 [extracellular space] <-> CO2 [cytosol]

56. Copper transport via ABC system
   H2O [cytosol] + ATP [cytosol] + Cu2+ [extracellular space] -> ADP [cytosol] + Phosphate [cytosol] + Cu2+ [cytosol] + H+ [cytosol]
   Genes: CELAL_RS09655 and CELAL_RS17620 and CELAL_RS15175

57. Copper-transporting ATPase, EC 3.6.3.-, 3.6.3.4, 3.A.3.-.-
   H2O [cytosol] + ATP [cytosol] + Cu2+ [cytosol] -> ADP [cytosol] + Phosphate [cytosol] + Cu2+ [extracellular space] + H+ [cytosol]
   Genes: CELAL_RS09655 and CELAL_RS17620 and CELAL_RS15175

58. Mg2+-importing ATPase, EC 3.6.3.2, 7.2.2.m
   H2O [cytosol] + ATP [cytosol] + Mg [extracellular space] -> ADP [cytosol] + Phosphate [cytosol] + H+ [cytosol] + Mg [cytosol]

59. magnesium transport in/out via permease (no H+), EC 1.A.35.-.-
   Mg [cytosol] <-> Mg [extracellular space]
   Genes: CELAL_RS20510